Lactobacillus crispatus strain UMNLC7 (Tjmoutinho/Lactobacillus): D-Glutamine and D-glutamate metabolism
Organism: Lactobacillus crispatus
3 reactions and 3 genes.
The model file names no subsystems; reactions are grouped by the subsystem or pathway that their identifiers have in BiGG, VMH, KEGG or MetaCyc, so a group may be only a fragment of its pathway.

1. glutamate racemase, EC 5.1.1.3
   L-Glutamate <=> D-Glutamate  (cytosol)
   Genes: 47770__SBML_DOTJSBML_DOT__peg_._644 or 47770__SBML_DOTJSBML_DOT__peg_._1632

2. UDP-N-acetylmuramoyl-L-alanine:D-glutamate ligase(ADP-forming), EC 6.3.2.9
   ATP + D-Glutamate + UDP-N-acetylmuramoyl-L-alanine => ADP + Phosphate + H+ + UDP-N-acetylmuramoyl-L-alanyl-D-glutamate  (cytosol)
   Genes: 47770__SBML_DOTJSBML_DOT__peg_._1405

3. UDP-N-acetylmuramate:L-alanine ligase (ADP-forming), EC 6.3.2.8
   ATP + L-Alanine + UDP-MurNAc => ADP + Phosphate + H+ + UDP-N-acetylmuramoyl-L-alanine  (cytosol)